A KEGG organism pathway
Organism: Archangium violaceum (Prokaryotes > Bacteria > Myxococcota > Archangium) (part 2 of 10)
The steps and any description are KEGG's general ones. This genome's genes are matched to them by orthology.

## Reaction sequence 6
3) 5'-Phosphoribosylglycinamide <=> 5'-Phosphoribosyl-N-formylglycinamide. 10-Formyltetrahydrofolate + 5'-Phosphoribosylglycinamide <=> Tetrahydrofolate + 5'-Phosphoribosyl-N-formylglycinamide (R04325, EC 2.1.2.2). Catalysed by phosphoribosylglycinamide formyltransferase 1: JQX13_49230.
4) 5'-Phosphoribosyl-N-formylglycinamide <=> 2-(Formamido)-N1-(5'-phosphoribosyl)acetamidine. ATP + 5'-Phosphoribosyl-N-formylglycinamide + L-Glutamine + H2O <=> ADP + Orthophosphate + 2-(Formamido)-N1-(5'-phosphoribosyl)acetamidine + L-Glutamate (R04463, EC 6.3.5.3). Catalysed by phosphoribosylformylglycinamidine synthase: purL (JQX13_47645).
5) 2-(Formamido)-N1-(5'-phosphoribosyl)acetamidine <=> Aminoimidazole ribotide. ATP + 2-(Formamido)-N1-(5'-phosphoribosyl)acetamidine <=> ADP + Orthophosphate + Aminoimidazole ribotide (R04208, EC 6.3.3.1). Catalysed by phosphoribosylformylglycinamidine cyclo-ligase: JQX13_49225.
6) Aminoimidazole ribotide <=> 5-Carboxyamino-1-(5-phospho-D-ribosyl)imidazole. ATP + Aminoimidazole ribotide + HCO3- <=> ADP + Orthophosphate + 5-Carboxyamino-1-(5-phospho-D-ribosyl)imidazole (R07404, EC 6.3.4.18). Catalysed by 5-(carboxyamino)imidazole ribonucleotide synthase: purK (JQX13_31045).
7) 5-Carboxyamino-1-(5-phospho-D-ribosyl)imidazole <=> 1-(5-Phospho-D-ribosyl)-5-amino-4-imidazolecarboxylate (R07405, EC 5.4.99.18). Catalysed by 5-(carboxyamino)imidazole ribonucleotide mutase: purE (JQX13_31050).
8) 1-(5-Phospho-D-ribosyl)-5-amino-4-imidazolecarboxylate <=> 1-(5'-Phosphoribosyl)-5-amino-4-(N-succinocarboxamide)-imidazole. ATP + 1-(5-Phospho-D-ribosyl)-5-amino-4-imidazolecarboxylate + L-Aspartate <=> ADP + Orthophosphate + 1-(5'-Phosphoribosyl)-5-amino-4-(N-succinocarboxamide)-imidazole (R04591, EC 6.3.2.6). Catalysed by phosphoribosylaminoimidazole-succinocarboxamide synthase: JQX13_28795.
9) 1-(5'-Phosphoribosyl)-5-amino-4-(N-succinocarboxamide)-imidazole <=> 1-(5'-Phosphoribosyl)-5-amino-4-imidazolecarboxamide. 1-(5'-Phosphoribosyl)-5-amino-4-(N-succinocarboxamide)-imidazole <=> Fumarate + 1-(5'-Phosphoribosyl)-5-amino-4-imidazolecarboxamide (R04559, EC 4.3.2.2). Catalysed by adenylosuccinate lyase: JQX13_28790.
10) 1-(5'-Phosphoribosyl)-5-amino-4-imidazolecarboxamide <=> 1-(5'-Phosphoribosyl)-5-formamido-4-imidazolecarboxamide. 10-Formyltetrahydrofolate + 1-(5'-Phosphoribosyl)-5-amino-4-imidazolecarboxamide <=> Tetrahydrofolate + 1-(5'-Phosphoribosyl)-5-formamido-4-imidazolecarboxamide (R04560, EC 2.1.2.3). Catalysed by phosphoribosylaminoimidazolecarboxamide formyltransferase / IMP cyclohydrolase: purH (JQX13_48495).
11) 1-(5'-Phosphoribosyl)-5-formamido-4-imidazolecarboxamide <=> IMP. IMP + H2O <=> 1-(5'-Phosphoribosyl)-5-formamido-4-imidazolecarboxamide (R01127, EC 3.5.4.10). Catalysed by phosphoribosylaminoimidazolecarboxamide formyltransferase / IMP cyclohydrolase: purH.

## Reaction sequence 7
1) alpha-D-Glucose <=> alpha-D-Glucose 6-phosphate. ATP + alpha-D-Glucose <=> ADP + alpha-D-Glucose 6-phosphate (R01786, EC 2.7.1.2). Catalysed by glucokinase: JQX13_06295. Alternatively: Polyphosphate + alpha-D-Glucose <=> Polyphosphate + alpha-D-Glucose 6-phosphate (R02189, EC 2.7.1.63). Catalysed by polyphosphate glucokinase: JQX13_02815.
2) alpha-D-Glucose 6-phosphate <=> D-Fructose 6-phosphate. Reaction R13199 (JQX13_18995), as in step 9 of reaction sequence 4.
3) D-Fructose 6-phosphate <=> D-Fructose 1,6-bisphosphate. ATP + D-Fructose 6-phosphate <=> ADP + D-Fructose 1,6-bisphosphate (R00756, EC 2.7.1.11). Catalysed by ATP-dependent phosphofructokinase / diphosphate-dependent phosphofructokinase: JQX13_05055.
4) D-Fructose 1,6-bisphosphate <=> Glycerone phosphate + D-Glyceraldehyde 3-phosphate (R01068, EC 4.1.2.13). Catalysed by fructose-bisphosphate aldolase, class I: JQX13_12290, JQX13_41415.
5) Glycerone phosphate <=> D-Glyceraldehyde 3-phosphate. D-Glyceraldehyde 3-phosphate <=> Glycerone phosphate (R01015, EC 5.3.1.1). Catalysed by triosephosphate isomerase (TIM): JQX13_48810.
6) D-Glyceraldehyde 3-phosphate <=> 3-Phospho-D-glyceroyl phosphate. D-Glyceraldehyde 3-phosphate + Orthophosphate + NAD+ <=> 3-Phospho-D-glyceroyl phosphate + NADH + H+ (R01061, EC 1.2.1.12). Catalysed by glyceraldehyde 3-phosphate dehydrogenase (phosphorylating): gap (JQX13_48820).
7) 3-Phospho-D-glyceroyl phosphate <=> 3-Phospho-D-glycerate. ATP + 3-Phospho-D-glycerate <=> ADP + 3-Phospho-D-glyceroyl phosphate (R01512, EC 2.7.2.3). Catalysed by phosphoglycerate kinase: JQX13_48815.
8) 3-Phospho-D-glycerate <=> 2-Phospho-D-glycerate. 2-Phospho-D-glycerate <=> 3-Phospho-D-glycerate (R01518, EC 5.4.2.11, 5.4.2.12). Catalysed by 2,3-bisphosphoglycerate-dependent phosphoglycerate mutase: JQX13_09060; 2,3-bisphosphoglycerate-independent phosphoglycerate mutase: JQX13_49310; 2,3-bisphosphoglycerate-dependent phosphoglycerate mutase: JQX13_04760.
9) 2-Phospho-D-glycerate <=> Phosphoenolpyruvate. 2-Phospho-D-glycerate <=> Phosphoenolpyruvate + H2O (R00658, EC 4.2.1.11). Catalysed by enolase 1/2/3: eno (JQX13_36160).
10) Phosphoenolpyruvate <=> Pyruvate. ATP + Pyruvate <=> ADP + Phosphoenolpyruvate (R00200, EC 2.7.1.40). Catalysed by pyruvate kinase: pyk (JQX13_04175), pyk (JQX13_39295).

## Reaction sequence 8
1) L-Glutamate <=> L-Glutamyl-tRNA(Glu). tRNA(Glu) + L-Glutamate + ATP <=> L-Glutamyl-tRNA(Glu) + Diphosphate + AMP (R05578, EC 6.1.1.17). Catalysed by glutamyl-tRNA synthetase: gluQRS (JQX13_25470), JQX13_49700.
2) L-Glutamyl-tRNA(Glu) <=> (S)-4-Amino-5-oxopentanoate. L-Glutamyl-tRNA(Glu) + NADPH + H+ <=> (S)-4-Amino-5-oxopentanoate + tRNA(Glu) + NADP+ (R04109, EC 1.2.1.70). Catalysed by glutamyl-tRNA reductase: JQX13_49840.
3) (S)-4-Amino-5-oxopentanoate <=> 5-Aminolevulinate. 5-Aminolevulinate <=> (S)-4-Amino-5-oxopentanoate (R02272, EC 5.4.3.8). Catalysed by glutamate-1-semialdehyde 2,1-aminomutase: hemL (JQX13_18285).
4) 5-Aminolevulinate <=> Porphobilinogen. 2 5-Aminolevulinate <=> Porphobilinogen + 2 H2O (R00036, EC 4.2.1.24). Catalysed by porphobilinogen synthase: hemB (JQX13_44190).
5) Porphobilinogen <=> Hydroxymethylbilane. 4 Porphobilinogen + H2O <=> Hydroxymethylbilane + 4 Ammonia (R00084, EC 2.5.1.61). Catalysed by hydroxymethylbilane synthase: hemC (JQX13_49835).
6) Hydroxymethylbilane <=> Uroporphyrinogen III. Hydroxymethylbilane <=> Uroporphyrinogen III + H2O (R03165, EC 4.2.1.75). Catalysed by uroporphyrinogen-III synthase: JQX13_49830.
7) Uroporphyrinogen III <=> Coproporphyrinogen III. Uroporphyrinogen III <=> Coproporphyrinogen III + 4 CO2 (R03197, EC 4.1.1.37). Catalysed by uroporphyrinogen decarboxylase: hemE (JQX13_51190).
8) Coproporphyrinogen III <=> Protoporphyrinogen IX. Coproporphyrinogen III + Oxygen <=> Protoporphyrinogen IX + 2 CO2 + 2 H2O (R03220, EC 1.3.3.3). Catalysed by coproporphyrinogen III oxidase: hemF (JQX13_07940). Alternatively: Coproporphyrinogen III + 2 S-Adenosyl-L-methionine <=> Protoporphyrinogen IX + 2 CO2 + 2 L-Methionine + 2 5'-Deoxyadenosine (R06895, EC 1.3.98.3). Catalysed by oxygen-independent coproporphyrinogen III oxidase: hemN (JQX13_51580).
9) Protoporphyrinogen IX <=> Protoporphyrin. Protoporphyrinogen IX + 3 Oxygen <=> Protoporphyrin + 3 Hydrogen peroxide (R03222, EC 1.3.3.4). Catalysed by protoporphyrinogen/coproporphyrinogen III oxidase: hemG (JQX13_02750).
10) Protoporphyrin <=> Heme. Protoporphyrin + Fe2+ <=> Heme + 2 H+ (R00310, EC 4.98.1.1). Catalysed by protoporphyrin/coproporphyrin ferrochelatase: hemH (JQX13_00850).

## Reaction sequence 9
1) 5-Phospho-alpha-D-ribose 1-diphosphate <=> 1-(5-Phospho-D-ribosyl)-ATP. 1-(5-Phospho-D-ribosyl)-ATP + Diphosphate <=> ATP + 5-Phospho-alpha-D-ribose 1-diphosphate (R01071, EC 2.4.2.17). Catalysed by ATP phosphoribosyltransferase: JQX13_44790.
2) 1-(5-Phospho-D-ribosyl)-ATP <=> Phosphoribosyl-AMP. 1-(5-Phospho-D-ribosyl)-ATP + H2O <=> Phosphoribosyl-AMP + Diphosphate (R04035, EC 3.6.1.31). Catalysed by phosphoribosyl-AMP cyclohydrolase / phosphoribosyl-ATP pyrophosphohydrolase: JQX13_44750.
3) Phosphoribosyl-AMP <=> 5-(5-Phospho-D-ribosylaminoformimino)-1-(5-phosphoribosyl)-imidazole-4-carboxamide. Phosphoribosyl-AMP + H2O <=> 5-(5-Phospho-D-ribosylaminoformimino)-1-(5-phosphoribosyl)-imidazole-4-carboxamide (R04037, EC 3.5.4.19). Catalysed by phosphoribosyl-AMP cyclohydrolase / phosphoribosyl-ATP pyrophosphohydrolase: JQX13_44750.
4) 5-(5-Phospho-D-ribosylaminoformimino)-1-(5-phosphoribosyl)-imidazole-4-carboxamide <=> N-(5'-Phospho-D-1'-ribulosylformimino)-5-amino-1-(5''-phospho-D-ribosyl)-4-imidazolecarboxamide (R04640, EC 5.3.1.16). Catalysed by phosphoribosyl isomerase A: JQX13_44770.
5) N-(5'-Phospho-D-1'-ribulosylformimino)-5-amino-1-(5''-phospho-D-ribosyl)-4-imidazolecarboxamide <=> D-erythro-1-(Imidazol-4-yl)glycerol 3-phosphate. N-(5'-Phospho-D-1'-ribulosylformimino)-5-amino-1-(5''-phospho-D-ribosyl)-4-imidazolecarboxamide + L-Glutamine <=> D-erythro-1-(Imidazol-4-yl)glycerol 3-phosphate + 1-(5'-Phosphoribosyl)-5-amino-4-imidazolecarboxamide + L-Glutamate (R04558, EC 4.3.2.10). Catalysed by imidazole glycerol-phosphate synthase subunit HisF: hisF (JQX13_44760); imidazole glycerol-phosphate synthase subunit HisH: hisH (JQX13_44775).
6) D-erythro-1-(Imidazol-4-yl)glycerol 3-phosphate <=> 3-(Imidazol-4-yl)-2-oxopropyl phosphate. D-erythro-1-(Imidazol-4-yl)glycerol 3-phosphate <=> 3-(Imidazol-4-yl)-2-oxopropyl phosphate + H2O (R03457, EC 4.2.1.19). Catalysed by imidazoleglycerol-phosphate dehydratase: JQX13_44765.
7) 3-(Imidazol-4-yl)-2-oxopropyl phosphate <=> L-Histidinol phosphate. L-Histidinol phosphate + 2-Oxoglutarate <=> 3-(Imidazol-4-yl)-2-oxopropyl phosphate + L-Glutamate (R03243, EC 2.6.1.9). Catalysed by histidinol-phosphate aminotransferase: JQX13_42245, JQX13_43895, JQX13_44780.
8) L-Histidinol phosphate <=> L-Histidinol. L-Histidinol phosphate + H2O <=> L-Histidinol + Orthophosphate (R03013, EC 3.1.3.15). Catalysed by histidinol-phosphatase: hisN (JQX13_44755).
9) L-Histidinol <=> L-Histidinal. L-Histidinol + NAD+ <=> L-Histidinal + NADH + H+ (R03012, EC 1.1.1.23). Catalysed by histidinol dehydrogenase: hisD (JQX13_44785).
10) L-Histidinal <=> L-Histidine. L-Histidinal + H2O + NAD+ <=> L-Histidine + NADH + H+ (R01163, EC 1.1.1.23). Catalysed by histidinol dehydrogenase: hisD.

## Reaction sequence 10
1) L-Aspartate <=> 4-Phospho-L-aspartate. ATP + L-Aspartate <=> ADP + 4-Phospho-L-aspartate (R00480, EC 2.7.2.4). Catalysed by aspartate kinase: JQX13_12285, JQX13_33835, JQX13_38360; bifunctional aspartokinase / homoserine dehydrogenase 1: thrA (JQX13_30290).
2) 4-Phospho-L-aspartate <=> L-Aspartate 4-semialdehyde. L-Aspartate 4-semialdehyde + Orthophosphate + NADP+ <=> 4-Phospho-L-aspartate + NADPH + H+ (R02291, EC 1.2.1.11). Catalysed by aspartate-semialdehyde dehydrogenase: JQX13_31385, asd (JQX13_47610).
3) L-Aspartate 4-semialdehyde <=> (2S,4S)-4-Hydroxy-2,3,4,5-tetrahydrodipicolinate. L-Aspartate 4-semialdehyde + Pyruvate <=> (2S,4S)-4-Hydroxy-2,3,4,5-tetrahydrodipicolinate + H2O (R10147, EC 4.3.3.7). Catalysed by 4-hydroxy-tetrahydrodipicolinate synthase: JQX13_00735, JQX13_25695.
4) (2S,4S)-4-Hydroxy-2,3,4,5-tetrahydrodipicolinate <=> 2,3,4,5-Tetrahydrodipicolinate. 2,3,4,5-Tetrahydrodipicolinate + NAD+ + H2O <=> (2S,4S)-4-Hydroxy-2,3,4,5-tetrahydrodipicolinate + NADH + H+ (R04198, EC 1.17.1.8). Catalysed by 4-hydroxy-tetrahydrodipicolinate reductase: JQX13_25700. Alternatively: 2,3,4,5-Tetrahydrodipicolinate + NADP+ + H2O <=> (2S,4S)-4-Hydroxy-2,3,4,5-tetrahydrodipicolinate + NADPH + H+ (R04199, EC 1.17.1.8). Catalysed by 4-hydroxy-tetrahydrodipicolinate reductase: JQX13_25700.
5) 2,3,4,5-Tetrahydrodipicolinate <=> N-Succinyl-2-L-amino-6-oxoheptanedioate. Succinyl-CoA + 2,3,4,5-Tetrahydrodipicolinate + H2O <=> CoA + N-Succinyl-2-L-amino-6-oxoheptanedioate (R04365, EC 2.3.1.117). Catalysed by 2,3,4,5-tetrahydropyridine-2,6-dicarboxylate N-succinyltransferase: JQX13_08100.
6) N-Succinyl-2-L-amino-6-oxoheptanedioate <=> N-Succinyl-LL-2,6-diaminoheptanedioate. N-Succinyl-LL-2,6-diaminoheptanedioate + 2-Oxoglutarate <=> N-Succinyl-2-L-amino-6-oxoheptanedioate + L-Glutamate (R04475, EC 2.6.1.17). Catalysed by acetylornithine/N-succinyldiaminopimelate aminotransferase: JQX13_10370, JQX13_22515, JQX13_47915; N-succinyldiaminopimelate aminotransferase: JQX13_41380.
7) N-Succinyl-LL-2,6-diaminoheptanedioate <=> LL-2,6-Diaminoheptanedioate. N-Succinyl-LL-2,6-diaminoheptanedioate + H2O <=> Succinate + LL-2,6-Diaminoheptanedioate (R02734, EC 3.5.1.18). Catalysed by succinyl-diaminopimelate desuccinylase: dapE (JQX13_08045).
8) LL-2,6-Diaminoheptanedioate <=> meso-2,6-Diaminoheptanedioate (R02735, EC 5.1.1.7). Catalysed by diaminopimelate epimerase: JQX13_33065.
9) meso-2,6-Diaminoheptanedioate <=> L-Lysine. meso-2,6-Diaminoheptanedioate <=> L-Lysine + CO2 (R00451, EC 4.1.1.20). Catalysed by diaminopimelate decarboxylase: lysA (JQX13_25690).

## Reaction sequence 11 (genes listed for only part of it)
1) L-Aspartate <=> 4-Phospho-L-aspartate. Reaction R00480 (JQX13_12285, JQX13_33835, JQX13_38360, thrA), as in step 1 of reaction sequence 10.
2) 4-Phospho-L-aspartate <=> L-Aspartate 4-semialdehyde. Reaction R02291 (JQX13_31385, asd), as in step 2 of reaction sequence 10.
3) L-Aspartate 4-semialdehyde <=> L-Homoserine. L-Homoserine + NAD+ <=> L-Aspartate 4-semialdehyde + NADH + H+ (R01773, EC 1.1.1.3). Catalysed by homoserine dehydrogenase: JQX13_44350; bifunctional aspartokinase / homoserine dehydrogenase 1: thrA. Alternatively: L-Homoserine + NADP+ <=> L-Aspartate 4-semialdehyde + NADPH + H+ (R01775, EC 1.1.1.3). Catalysed by homoserine dehydrogenase: JQX13_44350; bifunctional aspartokinase / homoserine dehydrogenase 1: thrA.
4) L-Homoserine <=> O-Succinyl-L-homoserine. Succinyl-CoA + L-Homoserine <=> CoA + O-Succinyl-L-homoserine (R01777, EC 2.3.1.46). Catalysed by homoserine O-acetyltransferase/O-succinyltransferase: JQX13_25920.
5) O-Succinyl-L-homoserine <=> L-Cystathionine. O-Succinyl-L-homoserine + L-Cysteine <=> L-Cystathionine + Succinate (R03260, EC 2.5.1.48). Catalysed by cystathionine gamma-synthase: JQX13_30285, JQX13_52690.
6) From the product of step 3: L-Homoserine <=> O-Phospho-L-homoserine. ATP + L-Homoserine <=> ADP + O-Phospho-L-homoserine (R01771, EC 2.7.1.39). Catalysed by homoserine kinase type II: JQX13_31000.
7) O-Phospho-L-homoserine <=> L-Cystathionine. Reaction R13363. No gene is listed for this step.
8) L-Cystathionine <=> L-Homocysteine. L-Cystathionine + H2O <=> L-Homocysteine + Ammonia + Pyruvate (R01286, EC 4.4.1.13). Catalysed by cysteine-S-conjugate beta-lyase: JQX13_30280.
9) L-Homocysteine <=> L-Methionine. 5-Methyltetrahydrofolate + L-Homocysteine <=> Tetrahydrofolate + L-Methionine (R00946, EC 2.1.1.13). Catalysed by 5-methyltetrahydrofolate--homocysteine methyltransferase: metH (JQX13_52255).

## Reaction sequence 12
1) ADP <=> dADP. dADP + Thioredoxin disulfide + H2O <=> Thioredoxin + ADP (R02017, EC 1.17.4.1). Catalysed by ribonucleoside-diphosphate reductase alpha chain: JQX13_02235, JQX13_48420; ribonucleoside-diphosphate reductase beta chain: JQX13_02240.
2) dADP <=> dATP. ATP + dADP <=> ADP + dATP (R01137, EC 2.7.4.6). Catalysed by nucleoside-diphosphate kinase: ndk (JQX13_39425).
3) New starting compound: GDP <=> dGDP. dGDP + Thioredoxin disulfide + H2O <=> GDP + Thioredoxin (R02019, EC 1.17.4.1). Catalysed by ribonucleoside-diphosphate reductase alpha chain: JQX13_02235, JQX13_48420; ribonucleoside-diphosphate reductase beta chain: JQX13_02240.
4) dGDP <=> dGTP. ATP + dGDP <=> ADP + dGTP (R01857, EC 2.7.4.6). Catalysed by nucleoside-diphosphate kinase: ndk.
5) New starting compound: CDP <=> dCDP. dCDP + Thioredoxin disulfide + H2O <=> Thioredoxin + CDP (R02024, EC 1.17.4.1). Catalysed by ribonucleoside-diphosphate reductase alpha chain: JQX13_02235, JQX13_48420; ribonucleoside-diphosphate reductase beta chain: JQX13_02240.
6) dCDP <=> dCTP. ATP + dCDP <=> ADP + dCTP (R02326, EC 2.7.4.6). Catalysed by nucleoside-diphosphate kinase: ndk.
7) New starting compound: UDP <=> dUDP. dUDP + Thioredoxin disulfide + H2O <=> Thioredoxin + UDP (R02018, EC 1.17.4.1). Catalysed by ribonucleoside-diphosphate reductase alpha chain: JQX13_02235, JQX13_48420; ribonucleoside-diphosphate reductase beta chain: JQX13_02240.
8) dUDP <=> dUTP. ATP + dUDP <=> ADP + dUTP (R02331, EC 2.7.4.6). Catalysed by nucleoside-diphosphate kinase: ndk.

## Reaction sequence 13
1) L-Glutamyl-tRNA(Glu) <=> (S)-4-Amino-5-oxopentanoate. Reaction R04109 (JQX13_49840), as in step 2 of reaction sequence 8.
2) (S)-4-Amino-5-oxopentanoate <=> 5-Aminolevulinate. Reaction R02272 (hemL), as in step 3 of reaction sequence 8.
3) 5-Aminolevulinate <=> Porphobilinogen. Reaction R00036 (hemB), as in step 4 of reaction sequence 8.
4) Porphobilinogen <=> Hydroxymethylbilane. Reaction R00084 (hemC), as in step 5 of reaction sequence 8.
5) Hydroxymethylbilane <=> Uroporphyrinogen III. Reaction R03165 (JQX13_49830), as in step 6 of reaction sequence 8.
6) Uroporphyrinogen III <=> Precorrin 2. 2 S-Adenosyl-L-methionine + Uroporphyrinogen III <=> 2 S-Adenosyl-L-homocysteine + Precorrin 2 (R03194, EC 2.1.1.107). Catalysed by uroporphyrin-III C-methyltransferase / precorrin-2 dehydrogenase / sirohydrochlorin ferrochelatase: cobA (JQX13_42215); uroporphyrin-III C-methyltransferase: cobA (JQX13_46740).
7) Precorrin 2 <=> Sirohydrochlorin. Precorrin 2 + NAD+ <=> Sirohydrochlorin + NADH + H+ (R03947, EC 1.3.1.76). Catalysed by uroporphyrin-III C-methyltransferase / precorrin-2 dehydrogenase / sirohydrochlorin ferrochelatase: cobA; precorrin-2 dehydrogenase: JQX13_46745.
8) Sirohydrochlorin <=> Siroheme. Siroheme + 2 H+ <=> Fe2+ + Sirohydrochlorin (R02864, EC 4.99.1.4). Catalysed by uroporphyrin-III C-methyltransferase / precorrin-2 dehydrogenase / sirohydrochlorin ferrochelatase: cobA.

## Reaction sequence 14
1) L-Tryptophan <=> L-Formylkynurenine. L-Tryptophan + Oxygen <=> L-Formylkynurenine (R00678, EC 1.13.11.11). Catalysed by tryptophan 2,3-dioxygenase: JQX13_16340.
2) L-Formylkynurenine <=> L-Kynurenine. L-Formylkynurenine + H2O <=> Formate + L-Kynurenine (R01959, EC 3.5.1.9). Catalysed by arylformamidase: JQX13_13600.
3) L-Kynurenine <=> 3-Hydroxy-L-kynurenine. L-Kynurenine + Oxygen + NADPH + H+ <=> 3-Hydroxy-L-kynurenine + NADP+ + H2O (R01960, EC 1.14.13.9). Catalysed by kynurenine 3-monooxygenase: JQX13_18970.
4) 3-Hydroxy-L-kynurenine <=> 3-Hydroxyanthranilate. 3-Hydroxy-L-kynurenine + H2O <=> 3-Hydroxyanthranilate + L-Alanine (R02668, EC 3.7.1.3). Catalysed by kynureninase: kynU (JQX13_18965).
5) 3-Hydroxyanthranilate <=> 2-Amino-3-carboxymuconate semialdehyde. 3-Hydroxyanthranilate + Oxygen <=> 2-Amino-3-carboxymuconate semialdehyde (R02665, EC 1.13.11.6). Catalysed by 3-hydroxyanthranilate 3,4-dioxygenase: nbaC (JQX13_18955).
6) 2-Amino-3-carboxymuconate semialdehyde <=> Quinolinate. Quinolinate + H2O <=> 2-Amino-3-carboxymuconate semialdehyde (R04293). Non-enzymatic.
7) Quinolinate <=> Nicotinate D-ribonucleotide. Nicotinate D-ribonucleotide + Diphosphate + CO2 <=> Quinolinate + 5-Phospho-alpha-D-ribose 1-diphosphate (R03348, EC 2.4.2.19). Catalysed by nicotinate-nucleotide pyrophosphorylase (carboxylating): nadC (JQX13_36125).
8) Nicotinate D-ribonucleotide <=> Deamino-NAD+. ATP + Nicotinate D-ribonucleotide <=> Diphosphate + Deamino-NAD+ (R03005, EC 2.7.7.18). Catalysed by nicotinate-nucleotide adenylyltransferase: nadD (JQX13_44645).
9) Deamino-NAD+ <=> NAD+. ATP + Deamino-NAD+ + L-Glutamine + H2O <=> AMP + Diphosphate + NAD+ + L-Glutamate (R00257, EC 6.3.5.1). Catalysed by NAD+ synthase (glutamine-hydrolysing): nadE (JQX13_08650).

## Reaction sequence 15
1) GTP <=> Formamidopyrimidine nucleoside triphosphate. GTP + H2O <=> Formamidopyrimidine nucleoside triphosphate (R00428, EC 3.5.4.16). Catalysed by GTP cyclohydrolase IA: JQX13_48310.
2) Formamidopyrimidine nucleoside triphosphate <=> 2,5-Diaminopyrimidine nucleoside triphosphate. Formamidopyrimidine nucleoside triphosphate + H2O <=> 2,5-Diaminopyrimidine nucleoside triphosphate + Formate (R05046, EC 3.5.4.16). Catalysed by GTP cyclohydrolase IA: JQX13_48310.
3) 2,5-Diaminopyrimidine nucleoside triphosphate <=> 2,5-Diamino-6-(5'-triphosphoryl-3',4'-trihydroxy-2'-oxopentyl)-amino-4-oxopyrimidine (R05048, EC 3.5.4.16). Catalysed by GTP cyclohydrolase IA: JQX13_48310.
4) 2,5-Diamino-6-(5'-triphosphoryl-3',4'-trihydroxy-2'-oxopentyl)-amino-4-oxopyrimidine <=> 7,8-Dihydroneopterin 3'-triphosphate. 7,8-Dihydroneopterin 3'-triphosphate + H2O <=> 2,5-Diamino-6-(5'-triphosphoryl-3',4'-trihydroxy-2'-oxopentyl)-amino-4-oxopyrimidine (R04639, EC 3.5.4.16). Catalysed by GTP cyclohydrolase IA: JQX13_48310.
5) 7,8-Dihydroneopterin 3'-triphosphate <=> 6-Carboxy-5,6,7,8-tetrahydropterin. 7,8-Dihydroneopterin 3'-triphosphate + H2O <=> 6-Carboxy-5,6,7,8-tetrahydropterin + Acetaldehyde + Triphosphate (R09959, EC 4.1.2.50). Catalysed by 6-pyruvoyltetrahydropterin/6-carboxytetrahydropterin synthase: queD (JQX13_40835).
6) 6-Carboxy-5,6,7,8-tetrahydropterin <=> 7-Carboxy-7-carbaguanine. 6-Carboxy-5,6,7,8-tetrahydropterin <=> 7-Carboxy-7-carbaguanine + Ammonia (R10002, EC 4.3.99.3). Catalysed by 7-carboxy-7-deazaguanine synthase: JQX13_19345.
7) 7-Carboxy-7-carbaguanine <=> 7-Cyano-7-carbaguanine. 2 ATP + Ammonia + 7-Carboxy-7-carbaguanine <=> 2 AMP + 2 Diphosphate + 7-Cyano-7-carbaguanine (R09978, EC 6.3.4.20). Catalysed by 7-cyano-7-deazaguanine synthase: queC (JQX13_05085).
8) 7-Cyano-7-carbaguanine <=> 7-Aminomethyl-7-carbaguanine. 7-Aminomethyl-7-carbaguanine + 2 NADP+ <=> 7-Cyano-7-carbaguanine + 2 NADPH + 2 H+ (R07605, EC 1.7.1.13). Catalysed by 7-cyano-7-deazaguanine reductase: queF (JQX13_04395).

## Reaction sequence 16
1) L-Tryptophan <=> L-Formylkynurenine. Reaction R00678 (JQX13_16340), as in step 1 of reaction sequence 14.
2) L-Formylkynurenine <=> L-Kynurenine. Reaction R01959 (JQX13_13600), as in step 2 of reaction sequence 14.
3) L-Kynurenine <=> 3-Hydroxy-L-kynurenine. Reaction R01960 (JQX13_18970), as in step 3 of reaction sequence 14.
4) 3-Hydroxy-L-kynurenine <=> 3-Hydroxyanthranilate. Reaction R02668 (kynU), as in step 4 of reaction sequence 14.
5) 3-Hydroxyanthranilate <=> 2-Amino-3-carboxymuconate semialdehyde. Reaction R02665 (nbaC), as in step 5 of reaction sequence 14.
6) 2-Amino-3-carboxymuconate semialdehyde <=> 2-Aminomuconate semialdehyde. 2-Amino-3-carboxymuconate semialdehyde <=> 2-Aminomuconate semialdehyde + CO2 (R04323, EC 4.1.1.45). Catalysed by aminocarboxymuconate-semialdehyde decarboxylase: JQX13_18960, JQX13_43505.
7) 2-Aminomuconate semialdehyde <=> 2-Aminomuconate. 2-Aminomuconate semialdehyde + NAD+ + H2O <=> 2-Aminomuconate + H+ + NADH (R03889, EC 1.2.1.32). Catalysed by aminomuconate-semialdehyde/2-hydroxymuconate-6-semialdehyde dehydrogenase: JQX13_18945.

## Reaction sequence 17
1) D-Fructose 6-phosphate <=> D-Glucosamine 6-phosphate. L-Glutamine + D-Fructose 6-phosphate <=> L-Glutamate + D-Glucosamine 6-phosphate (R00768, EC 2.6.1.16). Catalysed by glutamine---fructose-6-phosphate transaminase (isomerizing): glmS (JQX13_02245), JQX13_32170.
2) D-Glucosamine 6-phosphate <=> alpha-D-Glucosamine 1-phosphate. alpha-D-Glucosamine 1-phosphate <=> D-Glucosamine 6-phosphate (R02060, EC 5.4.2.10). Catalysed by phosphoglucosamine mutase: JQX13_37120.
3) alpha-D-Glucosamine 1-phosphate <=> N-Acetyl-alpha-D-glucosamine 1-phosphate. Acetyl-CoA + alpha-D-Glucosamine 1-phosphate <=> CoA + N-Acetyl-alpha-D-glucosamine 1-phosphate (R05332, EC 2.3.1.157). Catalysed by bifunctional UDP-N-acetylglucosamine pyrophosphorylase / glucosamine-1-phosphate N-acetyltransferase: glmU (JQX13_02250).
4) N-Acetyl-alpha-D-glucosamine 1-phosphate <=> UDP-N-acetyl-alpha-D-glucosamine. UTP + N-Acetyl-alpha-D-glucosamine 1-phosphate <=> Diphosphate + UDP-N-acetyl-alpha-D-glucosamine (R00416, EC 2.7.7.23). Catalysed by bifunctional UDP-N-acetylglucosamine pyrophosphorylase / glucosamine-1-phosphate N-acetyltransferase: glmU.
5) UDP-N-acetyl-alpha-D-glucosamine <=> UDP-N-acetyl-3-(1-carboxyvinyl)-D-glucosamine. Phosphoenolpyruvate + UDP-N-acetyl-alpha-D-glucosamine <=> UDP-N-acetyl-3-(1-carboxyvinyl)-D-glucosamine + Orthophosphate (R00660, EC 2.5.1.7). Catalysed by UDP-N-acetylglucosamine 1-carboxyvinyltransferase: murA (JQX13_33705).
6) UDP-N-acetyl-3-(1-carboxyvinyl)-D-glucosamine <=> UDP-N-acetylmuramate. UDP-N-acetylmuramate + NAD+ <=> UDP-N-acetyl-3-(1-carboxyvinyl)-D-glucosamine + NADH + H+ (R03191, EC 1.3.1.98). Catalysed by UDP-N-acetylmuramate dehydrogenase: JQX13_28170. Alternatively: UDP-N-acetylmuramate + NADP+ <=> UDP-N-acetyl-3-(1-carboxyvinyl)-D-glucosamine + NADPH + H+ (R03192, EC 1.3.1.98). Catalysed by UDP-N-acetylmuramate dehydrogenase: JQX13_28170.

## Reaction sequence 18
1) Chorismate <=> Anthranilate. Chorismate + Ammonia <=> Anthranilate + Pyruvate + H2O (R00985, EC 4.1.3.27). Catalysed by anthranilate synthase component I: JQX13_03590; anthranilate synthase component II: JQX13_03585. Alternatively: Chorismate + L-Glutamine <=> Anthranilate + Pyruvate + L-Glutamate (R00986, EC 4.1.3.27). Catalysed by anthranilate synthase component I: JQX13_03590; anthranilate synthase component II: JQX13_03585.
2) Anthranilate <=> N-(5-Phospho-D-ribosyl)anthranilate. N-(5-Phospho-D-ribosyl)anthranilate + Diphosphate <=> Anthranilate + 5-Phospho-alpha-D-ribose 1-diphosphate (R01073, EC 2.4.2.18). Catalysed by anthranilate phosphoribosyltransferase: trpD (JQX13_03490).
3) N-(5-Phospho-D-ribosyl)anthranilate <=> 1-(2-Carboxyphenylamino)-1-deoxy-D-ribulose 5-phosphate (R03509, EC 5.3.1.24). Catalysed by phosphoribosylanthranilate isomerase: JQX13_03500; phosphoribosyl isomerase A: JQX13_44770.
4) 1-(2-Carboxyphenylamino)-1-deoxy-D-ribulose 5-phosphate <=> Indoleglycerol phosphate. 1-(2-Carboxyphenylamino)-1-deoxy-D-ribulose 5-phosphate <=> Indoleglycerol phosphate + CO2 + H2O (R03508, EC 4.1.1.48). Catalysed by indole-3-glycerol phosphate synthase: JQX13_03495.
5) Indoleglycerol phosphate <=> L-Tryptophan. L-Serine + Indoleglycerol phosphate <=> L-Tryptophan + D-Glyceraldehyde 3-phosphate + H2O (R02722, EC 4.2.1.20). Catalysed by tryptophan synthase alpha chain: JQX13_03510; tryptophan synthase beta chain: trpB (JQX13_03505).

## Reaction sequence 19
1) L-Glutamate <=> N-Acetyl-L-glutamate. Acetyl-CoA + L-Glutamate <=> CoA + N-Acetyl-L-glutamate (R00259, EC 2.3.1.1). Catalysed by glutamate N-acetyltransferase / amino-acid N-acetyltransferase: argJ (JQX13_01220), argJ (JQX13_43365).
2) N-Acetyl-L-glutamate <=> N-Acetyl-L-glutamate 5-phosphate. ATP + N-Acetyl-L-glutamate <=> ADP + N-Acetyl-L-glutamate 5-phosphate (R02649, EC 2.7.2.8). Catalysed by acetylglutamate kinase: argJ, argB (JQX13_05275).
3) N-Acetyl-L-glutamate 5-phosphate <=> N-Acetyl-L-glutamate 5-semialdehyde. N-Acetyl-L-glutamate 5-semialdehyde + Orthophosphate + NADP+ <=> N-Acetyl-L-glutamate 5-phosphate + NADPH + H+ (R03443, EC 1.2.1.38). Catalysed by N-acetyl-gamma-glutamyl-phosphate reductase: JQX13_43360.
4) N-Acetyl-L-glutamate 5-semialdehyde <=> N-Acetylornithine. N-Acetylornithine + 2-Oxoglutarate <=> N-Acetyl-L-glutamate 5-semialdehyde + L-Glutamate (R02283, EC 2.6.1.11). Catalysed by acetylornithine/N-succinyldiaminopimelate aminotransferase: JQX13_10370, JQX13_22515, JQX13_47915.
5) N-Acetylornithine <=> L-Ornithine. N-Acetylornithine + H2O <=> Acetate + L-Ornithine (R00669, EC 3.5.1.16). Catalysed by acetylornithine deacetylase: argE (JQX13_22990). Alternatively: N-Acetylornithine + L-Glutamate <=> L-Ornithine + N-Acetyl-L-glutamate (R02282, EC 2.3.1.35). Catalysed by glutamate N-acetyltransferase / amino-acid N-acetyltransferase: argJ.

## Reaction sequence 20
1) Acetyl-CoA + Oxaloacetate <=> Citrate. Reaction R00351 (JQX13_18605, JQX13_30025, JQX13_39315), as in step 1 of reaction sequence 3.
2) Citrate <=> cis-Aconitate. Reaction R01325 (acnA), as in step 2 of reaction sequence 3.
3) cis-Aconitate <=> Isocitrate. Reaction R01900 (acnA), as in step 2 of reaction sequence 3.

The pathway described above: Metabolic pathways - Archangium violaceum
KEGG pathway avm01100
